One subsystem of AGORA2 Bacteroides fragilis 638R, a genome-scale metabolic model of Bacteroides fragilis 638R, version 2.01: 19 reactions and 22 genes.

1. aspartate kinase, irreversible
   L-aspartate + ATP => 4-Phospho-L-aspartate + ADP  (cytosol)
   Genes: 862962.26.peg.2984 or 862962.26.peg.4252 or 862962.26.peg.588 or 862962.26.peg.623

2. aspartate-semialdehyde dehydrogenase, EC 1.2.1.11
   L-Aspartate 4-semialdehyde + NADP+ + phosphate <=> 4-Phospho-L-aspartate + H+ + NADPH  (cytosol)
   Genes: 862962.26.peg.458
   MetaNetX MNXR832

3. Choline sulfate sulfohydrolase, EC 3.1.6.6
   Choline sulfate + H2O => Choline + H+ + sulfate  (cytosol)
   Genes: 862962.26.peg.67 or 862962.26.peg.881
   MetaNetX MNXR1156

4. homoserine dehydrogenase (NADH), EC 1.1.1.3
   L-homoserine + NAD+ <=> L-Aspartate 4-semialdehyde + H+ + NADH  (cytosol)
   Genes: 862962.26.peg.623
   MetaNetX MNXR3044

5. homoserine dehydrogenase (NADPH), EC 1.1.1.3
   L-homoserine + NADP+ <=> L-Aspartate 4-semialdehyde + H+ + NADPH  (cytosol)
   Genes: 862962.26.peg.623
   MetaNetX MNXR3045

6. homoserine kinase, EC 2.7.1.39
   ATP + L-homoserine => ADP + H+ + O-phosphonato-L-homoserine(2-)  (cytosol)
   Genes: 862962.26.peg.2677 or 862962.26.peg.624
   Rhea 13988; KEGG R01771; MetaNetX MNXR100737

7. Threonine Synthase, EC 4.2.3.1
   H2O + O-phosphonato-L-homoserine(2-) => phosphate + L-threonine  (cytosol)
   Genes: 862962.26.peg.625
   KEGG R01466; MetaNetX MNXR104846

8. Threonine aldolase
   L-threonine => Acetaldehyde + Glycine  (cytosol)
   Genes: 862962.26.peg.3355

9. glycine-cleavage complex, EC 1.4.4.2
   Glycine + H+ + Lipoylprotein => S-Aminomethyldihydrolipoylprotein + CO2  (cytosol)
   Genes: 862962.26.peg.2183
   MetaNetX MNXR55549

10. glycine cleavage complex, EC 2.1.2.10
   S-Aminomethyldihydrolipoylprotein + 5,6,7,8-Tetrahydrofolate => Dihydrolipolprotein + 5,10-Methylenetetrahydrofolate + Ammonium  (cytosol)
   Genes: 862962.26.peg.4432 and 862962.26.peg.1319
   MetaNetX MNXR82977

11. glycine-cleavage complex, EC 1.8.1.4
   Dihydrolipolprotein + NAD+ => H+ + Lipoylprotein + NADH  (cytosol)
   Genes: 862962.26.peg.23 or (862962.26.peg.4432) or (862962.26.peg.4432 and 862962.26.peg.2183)
   MetaNetX MNXR2572

12. Glycine Hydroxymethyltransferase, Reversible, EC 2.1.2.1
   L-serine + 5,6,7,8-Tetrahydrofolate <=> Glycine + H2O + 5,10-Methylenetetrahydrofolate  (cytosol)
   Genes: 862962.26.peg.2362
   Rhea 15484; KEGG R00945; MetaNetX MNXR100142

13. glycine C-acetyltransferase, EC 2.3.1.29
   Acetyl-CoA + Glycine <=> L-2-amino-3-oxobutanoic acid + CoA  (cytosol)
   Genes: 862962.26.peg.2962
   MetaNetX MNXR69171

14. L-2-amino-3-oxobutanoate decarboxylation (spontaneous), EC 1.1.1.381
   L-2-amino-3-oxobutanoic acid + H+ => ammonioacetone + CO2  (cytosol)
   MetaNetX MNXR68366

15. L-threonine dehydrogenase, EC 1.1.1.103
   NAD+ + L-threonine => L-2-amino-3-oxobutanoic acid + H+ + NADH  (cytosol)
   Genes: 862962.26.peg.2961
   MetaNetX MNXR69968

16. L-Threonine Deaminase, EC 4.3.1.19
   L-threonine => 2-Oxobutanoate + Ammonium  (cytosol)
   KEGG R00996; MetaNetX MNXR104714

17. 3-Phospho-D-glycerateNAD+ 2-oxidoreductase, EC 1.1.1.95
   3-Phospho-D-glycerate + NAD+ <=> 3-phosphonatooxypyruvate(3-) + H+ + NADH  (cytosol)
   Genes: 862962.26.peg.1940 or 862962.26.peg.2177
   MetaNetX MNXR4184

18. Phosphoserine Transaminase, EC 2.6.1.52
   3-phosphonatooxypyruvate(3-) + L-glutamate => 2-Oxoglutarate + O-Phospho-L-serine  (cytosol)
   Genes: 862962.26.peg.2176
   Rhea 14332; KEGG R04173; MetaNetX MNXR103225

19. Phosphoserine Phosphatase (L-Serine), EC 3.1.3.3
   H2O + O-Phospho-L-serine => phosphate + L-serine  (cytosol)
   Genes: 862962.26.peg.2456
   Rhea 21211; KEGG R00582; MetaNetX MNXR103260

Subsystem: Glycine, serine, alanine, and threonine metabolism